EC_HMR (SysBioChalmers/EnzymeConstrained_humanModels): Transport (part 29 of 100)
Organism: Homo sapiens
22879 reactions.
The model file names no subsystems; reactions are grouped by the subsystem or pathway that their identifiers have in BiGG, VMH, KEGG or MetaCyc, so a group may be only a fragment of its pathway.

- 6.94444e-05 prot_P10632 [peroxisome] + pmet_HMR_0936 [cytosol] → 13-HETE [cytosol] + H2O [cytosol] + NADP+ [cytosol]. (No10), no gene assigned.
- 6.94444e-05 prot_P04798 [peroxisome] + pmet_HMR_0936 [cytosol] → 13-HETE [cytosol] + H2O [cytosol] + NADP+ [cytosol]. (No11), no gene assigned.
- 6.94444e-05 prot_P05177 [peroxisome] + pmet_HMR_0936 [cytosol] → 13-HETE [cytosol] + H2O [cytosol] + NADP+ [cytosol]. (No12), no gene assigned.
- 6.94444e-05 prot_P13584 [peroxisome] + pmet_HMR_0936 [cytosol] → 13-HETE [cytosol] + H2O [cytosol] + NADP+ [cytosol]. (No13), no gene assigned.
- 6.94444e-05 prot_Q7Z449 [peroxisome] + pmet_HMR_0936 [cytosol] → 13-HETE [cytosol] + H2O [cytosol] + NADP+ [cytosol]. (No14), no gene assigned.
- 2.89352e-06 prot_P08684 [peroxisome] + pmet_HMR_0936 [cytosol] → 13-HETE [cytosol] + H2O [cytosol] + NADP+ [cytosol]. (No15), no gene assigned.
- 6.94444e-05 prot_P24462 [peroxisome] + pmet_HMR_0936 [cytosol] → 13-HETE [cytosol] + H2O [cytosol] + NADP+ [cytosol]. (No16), no gene assigned.
- 2.89352e-06 prot_P33261 [peroxisome] + pmet_HMR_0936 [cytosol] → 13-HETE [cytosol] + H2O [cytosol] + NADP+ [cytosol]. (No17), no gene assigned.
- 6.94444e-05 prot_Q96SQ9 [peroxisome] + pmet_HMR_0936 [cytosol] → 13-HETE [cytosol] + H2O [cytosol] + NADP+ [cytosol]. (No18), no gene assigned.
- 2.89352e-06 prot_Q9HBI6 [peroxisome] + pmet_HMR_0936 [cytosol] → 13-HETE [cytosol] + H2O [cytosol] + NADP+ [cytosol]. (No19), no gene assigned.
- 6.94444e-05 prot_Q86W10 [peroxisome] + pmet_HMR_0936 [cytosol] → 13-HETE [cytosol] + H2O [cytosol] + NADP+ [cytosol]. (No20), no gene assigned.
- 6.94444e-05 prot_Q9HCS2 [peroxisome] + pmet_HMR_0936 [cytosol] → 13-HETE [cytosol] + H2O [cytosol] + NADP+ [cytosol]. (No21), no gene assigned.
- 6.94444e-05 prot_Q8N118 [peroxisome] + pmet_HMR_0936 [cytosol] → 13-HETE [cytosol] + H2O [cytosol] + NADP+ [cytosol]. (No22), no gene assigned.
- 6.94444e-05 prot_P98187 [peroxisome] + pmet_HMR_0936 [cytosol] → 13-HETE [cytosol] + H2O [cytosol] + NADP+ [cytosol]. (No23), no gene assigned.
- 2.89352e-06 prot_P20813 [peroxisome] + pmet_HMR_0936 [cytosol] → 13-HETE [cytosol] + H2O [cytosol] + NADP+ [cytosol]. (No24), no gene assigned.
- 6.94444e-05 prot_P24903 [peroxisome] + pmet_HMR_0936 [cytosol] → 13-HETE [cytosol] + H2O [cytosol] + NADP+ [cytosol]. (No25), no gene assigned.
- 6.94444e-05 prot_Q16696 [peroxisome] + pmet_HMR_0936 [cytosol] → 13-HETE [cytosol] + H2O [cytosol] + NADP+ [cytosol]. (No26), no gene assigned.
- 6.94444e-05 prot_P20853 [peroxisome] + pmet_HMR_0936 [cytosol] → 13-HETE [cytosol] + H2O [cytosol] + NADP+ [cytosol]. (No27), no gene assigned.
- 2.89352e-06 prot_P11509 [peroxisome] + pmet_HMR_0936 [cytosol] → 13-HETE [cytosol] + H2O [cytosol] + NADP+ [cytosol]. (No28), no gene assigned.
- 6.94444e-05 prot_Q9HB55 [peroxisome] + pmet_HMR_0937 [cytosol] → 16(R)-HETE [cytosol] + H2O [cytosol] + NADP+ [cytosol]. (No1), no gene assigned.
- 6.94444e-05 prot_P10635 [peroxisome] + pmet_HMR_0937 [cytosol] → 16(R)-HETE [cytosol] + H2O [cytosol] + NADP+ [cytosol]. (No2), no gene assigned.
- 6.94444e-05 prot_P20815 [peroxisome] + pmet_HMR_0937 [cytosol] → 16(R)-HETE [cytosol] + H2O [cytosol] + NADP+ [cytosol]. (No3), no gene assigned.
- 6.94444e-05 prot_P33260 [peroxisome] + pmet_HMR_0937 [cytosol] → 16(R)-HETE [cytosol] + H2O [cytosol] + NADP+ [cytosol]. (No4), no gene assigned.
- 2.89352e-06 prot_P05181 [peroxisome] + pmet_HMR_0937 [cytosol] → 16(R)-HETE [cytosol] + H2O [cytosol] + NADP+ [cytosol]. (No5), no gene assigned.
- 6.94444e-05 prot_P51589 [peroxisome] + pmet_HMR_0937 [cytosol] → 16(R)-HETE [cytosol] + H2O [cytosol] + NADP+ [cytosol]. (No6), no gene assigned.
- 3.53564e-06 prot_P11511 [peroxisome] + pmet_HMR_0937 [cytosol] → 16(R)-HETE [cytosol] + H2O [cytosol] + NADP+ [cytosol]. (No7), no gene assigned.
- 6.94444e-05 prot_Q16678 [peroxisome] + pmet_HMR_0937 [cytosol] → 16(R)-HETE [cytosol] + H2O [cytosol] + NADP+ [cytosol]. (No8), no gene assigned.
- 4.77563e-08 prot_P11712 [peroxisome] + pmet_HMR_0937 [cytosol] → 16(R)-HETE [cytosol] + H2O [cytosol] + NADP+ [cytosol]. (No9), no gene assigned.
- 6.94444e-05 prot_P10632 [peroxisome] + pmet_HMR_0937 [cytosol] → 16(R)-HETE [cytosol] + H2O [cytosol] + NADP+ [cytosol]. (No10), no gene assigned.
- 6.94444e-05 prot_P04798 [peroxisome] + pmet_HMR_0937 [cytosol] → 16(R)-HETE [cytosol] + H2O [cytosol] + NADP+ [cytosol]. (No11), no gene assigned.
- 6.94444e-05 prot_P05177 [peroxisome] + pmet_HMR_0937 [cytosol] → 16(R)-HETE [cytosol] + H2O [cytosol] + NADP+ [cytosol]. (No12), no gene assigned.
- 6.94444e-05 prot_P13584 [peroxisome] + pmet_HMR_0937 [cytosol] → 16(R)-HETE [cytosol] + H2O [cytosol] + NADP+ [cytosol]. (No13), no gene assigned.
- 6.94444e-05 prot_Q7Z449 [peroxisome] + pmet_HMR_0937 [cytosol] → 16(R)-HETE [cytosol] + H2O [cytosol] + NADP+ [cytosol]. (No14), no gene assigned.
- 2.89352e-06 prot_P08684 [peroxisome] + pmet_HMR_0937 [cytosol] → 16(R)-HETE [cytosol] + H2O [cytosol] + NADP+ [cytosol]. (No15), no gene assigned.
- 6.94444e-05 prot_P24462 [peroxisome] + pmet_HMR_0937 [cytosol] → 16(R)-HETE [cytosol] + H2O [cytosol] + NADP+ [cytosol]. (No16), no gene assigned.
- 2.89352e-06 prot_P33261 [peroxisome] + pmet_HMR_0937 [cytosol] → 16(R)-HETE [cytosol] + H2O [cytosol] + NADP+ [cytosol]. (No17), no gene assigned.
- 6.94444e-05 prot_Q96SQ9 [peroxisome] + pmet_HMR_0937 [cytosol] → 16(R)-HETE [cytosol] + H2O [cytosol] + NADP+ [cytosol]. (No18), no gene assigned.
- 2.89352e-06 prot_Q9HBI6 [peroxisome] + pmet_HMR_0937 [cytosol] → 16(R)-HETE [cytosol] + H2O [cytosol] + NADP+ [cytosol]. (No19), no gene assigned.
- 6.94444e-05 prot_Q86W10 [peroxisome] + pmet_HMR_0937 [cytosol] → 16(R)-HETE [cytosol] + H2O [cytosol] + NADP+ [cytosol]. (No20), no gene assigned.
- 6.94444e-05 prot_Q9HCS2 [peroxisome] + pmet_HMR_0937 [cytosol] → 16(R)-HETE [cytosol] + H2O [cytosol] + NADP+ [cytosol]. (No21), no gene assigned.
- 6.94444e-05 prot_Q8N118 [peroxisome] + pmet_HMR_0937 [cytosol] → 16(R)-HETE [cytosol] + H2O [cytosol] + NADP+ [cytosol]. (No22), no gene assigned.
- 6.94444e-05 prot_P98187 [peroxisome] + pmet_HMR_0937 [cytosol] → 16(R)-HETE [cytosol] + H2O [cytosol] + NADP+ [cytosol]. (No23), no gene assigned.
- 2.89352e-06 prot_P20813 [peroxisome] + pmet_HMR_0937 [cytosol] → 16(R)-HETE [cytosol] + H2O [cytosol] + NADP+ [cytosol]. (No24), no gene assigned.
- 6.94444e-05 prot_P24903 [peroxisome] + pmet_HMR_0937 [cytosol] → 16(R)-HETE [cytosol] + H2O [cytosol] + NADP+ [cytosol]. (No25), no gene assigned.
- 6.94444e-05 prot_Q16696 [peroxisome] + pmet_HMR_0937 [cytosol] → 16(R)-HETE [cytosol] + H2O [cytosol] + NADP+ [cytosol]. (No26), no gene assigned.
- 6.94444e-05 prot_P20853 [peroxisome] + pmet_HMR_0937 [cytosol] → 16(R)-HETE [cytosol] + H2O [cytosol] + NADP+ [cytosol]. (No27), no gene assigned.
- 2.89352e-06 prot_P11509 [peroxisome] + pmet_HMR_0937 [cytosol] → 16(R)-HETE [cytosol] + H2O [cytosol] + NADP+ [cytosol]. (No28), no gene assigned.
- 6.94444e-05 prot_Q9HB55 [peroxisome] + pmet_HMR_0938 [cytosol] → 17-HETE [cytosol] + H2O [cytosol] + NADP+ [cytosol]. (No1), no gene assigned.
- 6.94444e-05 prot_P10635 [peroxisome] + pmet_HMR_0938 [cytosol] → 17-HETE [cytosol] + H2O [cytosol] + NADP+ [cytosol]. (No2), no gene assigned.
- 6.94444e-05 prot_P20815 [peroxisome] + pmet_HMR_0938 [cytosol] → 17-HETE [cytosol] + H2O [cytosol] + NADP+ [cytosol]. (No3), no gene assigned.
- 6.94444e-05 prot_P33260 [peroxisome] + pmet_HMR_0938 [cytosol] → 17-HETE [cytosol] + H2O [cytosol] + NADP+ [cytosol]. (No4), no gene assigned.
- 2.89352e-06 prot_P05181 [peroxisome] + pmet_HMR_0938 [cytosol] → 17-HETE [cytosol] + H2O [cytosol] + NADP+ [cytosol]. (No5), no gene assigned.
- 6.94444e-05 prot_P51589 [peroxisome] + pmet_HMR_0938 [cytosol] → 17-HETE [cytosol] + H2O [cytosol] + NADP+ [cytosol]. (No6), no gene assigned.
- 3.53564e-06 prot_P11511 [peroxisome] + pmet_HMR_0938 [cytosol] → 17-HETE [cytosol] + H2O [cytosol] + NADP+ [cytosol]. (No7), no gene assigned.
- 6.94444e-05 prot_Q16678 [peroxisome] + pmet_HMR_0938 [cytosol] → 17-HETE [cytosol] + H2O [cytosol] + NADP+ [cytosol]. (No8), no gene assigned.
- 4.77563e-08 prot_P11712 [peroxisome] + pmet_HMR_0938 [cytosol] → 17-HETE [cytosol] + H2O [cytosol] + NADP+ [cytosol]. (No9), no gene assigned.
- 6.94444e-05 prot_P10632 [peroxisome] + pmet_HMR_0938 [cytosol] → 17-HETE [cytosol] + H2O [cytosol] + NADP+ [cytosol]. (No10), no gene assigned.
- 6.94444e-05 prot_P04798 [peroxisome] + pmet_HMR_0938 [cytosol] → 17-HETE [cytosol] + H2O [cytosol] + NADP+ [cytosol]. (No11), no gene assigned.
- 6.94444e-05 prot_P05177 [peroxisome] + pmet_HMR_0938 [cytosol] → 17-HETE [cytosol] + H2O [cytosol] + NADP+ [cytosol]. (No12), no gene assigned.
- 6.94444e-05 prot_P13584 [peroxisome] + pmet_HMR_0938 [cytosol] → 17-HETE [cytosol] + H2O [cytosol] + NADP+ [cytosol]. (No13), no gene assigned.
- 6.94444e-05 prot_Q7Z449 [peroxisome] + pmet_HMR_0938 [cytosol] → 17-HETE [cytosol] + H2O [cytosol] + NADP+ [cytosol]. (No14), no gene assigned.
- 2.89352e-06 prot_P08684 [peroxisome] + pmet_HMR_0938 [cytosol] → 17-HETE [cytosol] + H2O [cytosol] + NADP+ [cytosol]. (No15), no gene assigned.
- 6.94444e-05 prot_P24462 [peroxisome] + pmet_HMR_0938 [cytosol] → 17-HETE [cytosol] + H2O [cytosol] + NADP+ [cytosol]. (No16), no gene assigned.
- 2.89352e-06 prot_P33261 [peroxisome] + pmet_HMR_0938 [cytosol] → 17-HETE [cytosol] + H2O [cytosol] + NADP+ [cytosol]. (No17), no gene assigned.
- 6.94444e-05 prot_Q96SQ9 [peroxisome] + pmet_HMR_0938 [cytosol] → 17-HETE [cytosol] + H2O [cytosol] + NADP+ [cytosol]. (No18), no gene assigned.
- 2.89352e-06 prot_Q9HBI6 [peroxisome] + pmet_HMR_0938 [cytosol] → 17-HETE [cytosol] + H2O [cytosol] + NADP+ [cytosol]. (No19), no gene assigned.
- 6.94444e-05 prot_Q86W10 [peroxisome] + pmet_HMR_0938 [cytosol] → 17-HETE [cytosol] + H2O [cytosol] + NADP+ [cytosol]. (No20), no gene assigned.
- 6.94444e-05 prot_Q9HCS2 [peroxisome] + pmet_HMR_0938 [cytosol] → 17-HETE [cytosol] + H2O [cytosol] + NADP+ [cytosol]. (No21), no gene assigned.
- 6.94444e-05 prot_Q8N118 [peroxisome] + pmet_HMR_0938 [cytosol] → 17-HETE [cytosol] + H2O [cytosol] + NADP+ [cytosol]. (No22), no gene assigned.
- 6.94444e-05 prot_P98187 [peroxisome] + pmet_HMR_0938 [cytosol] → 17-HETE [cytosol] + H2O [cytosol] + NADP+ [cytosol]. (No23), no gene assigned.
- 2.89352e-06 prot_P20813 [peroxisome] + pmet_HMR_0938 [cytosol] → 17-HETE [cytosol] + H2O [cytosol] + NADP+ [cytosol]. (No24), no gene assigned.
- 6.94444e-05 prot_P24903 [peroxisome] + pmet_HMR_0938 [cytosol] → 17-HETE [cytosol] + H2O [cytosol] + NADP+ [cytosol]. (No25), no gene assigned.
- 6.94444e-05 prot_Q16696 [peroxisome] + pmet_HMR_0938 [cytosol] → 17-HETE [cytosol] + H2O [cytosol] + NADP+ [cytosol]. (No26), no gene assigned.
- 6.94444e-05 prot_P20853 [peroxisome] + pmet_HMR_0938 [cytosol] → 17-HETE [cytosol] + H2O [cytosol] + NADP+ [cytosol]. (No27), no gene assigned.
- 2.89352e-06 prot_P11509 [peroxisome] + pmet_HMR_0938 [cytosol] → 17-HETE [cytosol] + H2O [cytosol] + NADP+ [cytosol]. (No28), no gene assigned.
- 6.94444e-05 prot_Q9HB55 [peroxisome] + pmet_HMR_0939 [cytosol] → 18-HETE [cytosol] + H2O [cytosol] + NADP+ [cytosol]. (No1), no gene assigned.
- 6.94444e-05 prot_P10635 [peroxisome] + pmet_HMR_0939 [cytosol] → 18-HETE [cytosol] + H2O [cytosol] + NADP+ [cytosol]. (No2), no gene assigned.
- 6.94444e-05 prot_P20815 [peroxisome] + pmet_HMR_0939 [cytosol] → 18-HETE [cytosol] + H2O [cytosol] + NADP+ [cytosol]. (No3), no gene assigned.
- 6.94444e-05 prot_P33260 [peroxisome] + pmet_HMR_0939 [cytosol] → 18-HETE [cytosol] + H2O [cytosol] + NADP+ [cytosol]. (No4), no gene assigned.
- 2.89352e-06 prot_P05181 [peroxisome] + pmet_HMR_0939 [cytosol] → 18-HETE [cytosol] + H2O [cytosol] + NADP+ [cytosol]. (No5), no gene assigned.
- 6.94444e-05 prot_P51589 [peroxisome] + pmet_HMR_0939 [cytosol] → 18-HETE [cytosol] + H2O [cytosol] + NADP+ [cytosol]. (No6), no gene assigned.
- 3.53564e-06 prot_P11511 [peroxisome] + pmet_HMR_0939 [cytosol] → 18-HETE [cytosol] + H2O [cytosol] + NADP+ [cytosol]. (No7), no gene assigned.
- 6.94444e-05 prot_Q16678 [peroxisome] + pmet_HMR_0939 [cytosol] → 18-HETE [cytosol] + H2O [cytosol] + NADP+ [cytosol]. (No8), no gene assigned.
- 4.77563e-08 prot_P11712 [peroxisome] + pmet_HMR_0939 [cytosol] → 18-HETE [cytosol] + H2O [cytosol] + NADP+ [cytosol]. (No9), no gene assigned.
- 6.94444e-05 prot_P10632 [peroxisome] + pmet_HMR_0939 [cytosol] → 18-HETE [cytosol] + H2O [cytosol] + NADP+ [cytosol]. (No10), no gene assigned.
- 6.94444e-05 prot_P04798 [peroxisome] + pmet_HMR_0939 [cytosol] → 18-HETE [cytosol] + H2O [cytosol] + NADP+ [cytosol]. (No11), no gene assigned.
- 6.94444e-05 prot_P05177 [peroxisome] + pmet_HMR_0939 [cytosol] → 18-HETE [cytosol] + H2O [cytosol] + NADP+ [cytosol]. (No12), no gene assigned.
- 6.94444e-05 prot_P13584 [peroxisome] + pmet_HMR_0939 [cytosol] → 18-HETE [cytosol] + H2O [cytosol] + NADP+ [cytosol]. (No13), no gene assigned.
- 6.94444e-05 prot_Q7Z449 [peroxisome] + pmet_HMR_0939 [cytosol] → 18-HETE [cytosol] + H2O [cytosol] + NADP+ [cytosol]. (No14), no gene assigned.
- 2.89352e-06 prot_P08684 [peroxisome] + pmet_HMR_0939 [cytosol] → 18-HETE [cytosol] + H2O [cytosol] + NADP+ [cytosol]. (No15), no gene assigned.
- 6.94444e-05 prot_P24462 [peroxisome] + pmet_HMR_0939 [cytosol] → 18-HETE [cytosol] + H2O [cytosol] + NADP+ [cytosol]. (No16), no gene assigned.
- 2.89352e-06 prot_P33261 [peroxisome] + pmet_HMR_0939 [cytosol] → 18-HETE [cytosol] + H2O [cytosol] + NADP+ [cytosol]. (No17), no gene assigned.
- 6.94444e-05 prot_Q96SQ9 [peroxisome] + pmet_HMR_0939 [cytosol] → 18-HETE [cytosol] + H2O [cytosol] + NADP+ [cytosol]. (No18), no gene assigned.
- 2.89352e-06 prot_Q9HBI6 [peroxisome] + pmet_HMR_0939 [cytosol] → 18-HETE [cytosol] + H2O [cytosol] + NADP+ [cytosol]. (No19), no gene assigned.
- 6.94444e-05 prot_Q86W10 [peroxisome] + pmet_HMR_0939 [cytosol] → 18-HETE [cytosol] + H2O [cytosol] + NADP+ [cytosol]. (No20), no gene assigned.
- 6.94444e-05 prot_Q9HCS2 [peroxisome] + pmet_HMR_0939 [cytosol] → 18-HETE [cytosol] + H2O [cytosol] + NADP+ [cytosol]. (No21), no gene assigned.
- 6.94444e-05 prot_Q8N118 [peroxisome] + pmet_HMR_0939 [cytosol] → 18-HETE [cytosol] + H2O [cytosol] + NADP+ [cytosol]. (No22), no gene assigned.
- 6.94444e-05 prot_P98187 [peroxisome] + pmet_HMR_0939 [cytosol] → 18-HETE [cytosol] + H2O [cytosol] + NADP+ [cytosol]. (No23), no gene assigned.
- 2.89352e-06 prot_P20813 [peroxisome] + pmet_HMR_0939 [cytosol] → 18-HETE [cytosol] + H2O [cytosol] + NADP+ [cytosol]. (No24), no gene assigned.
- 6.94444e-05 prot_P24903 [peroxisome] + pmet_HMR_0939 [cytosol] → 18-HETE [cytosol] + H2O [cytosol] + NADP+ [cytosol]. (No25), no gene assigned.
- 6.94444e-05 prot_Q16696 [peroxisome] + pmet_HMR_0939 [cytosol] → 18-HETE [cytosol] + H2O [cytosol] + NADP+ [cytosol]. (No26), no gene assigned.
- 6.94444e-05 prot_P20853 [peroxisome] + pmet_HMR_0939 [cytosol] → 18-HETE [cytosol] + H2O [cytosol] + NADP+ [cytosol]. (No27), no gene assigned.
- 2.89352e-06 prot_P11509 [peroxisome] + pmet_HMR_0939 [cytosol] → 18-HETE [cytosol] + H2O [cytosol] + NADP+ [cytosol]. (No28), no gene assigned.
- 6.94444e-05 prot_Q9HB55 [peroxisome] + pmet_HMR_0940 [cytosol] → 19(S)-HETE [cytosol] + H2O [cytosol] + NADP+ [cytosol]. (No1), no gene assigned.
- 6.94444e-05 prot_P10635 [peroxisome] + pmet_HMR_0940 [cytosol] → 19(S)-HETE [cytosol] + H2O [cytosol] + NADP+ [cytosol]. (No2), no gene assigned.
- 6.94444e-05 prot_P20815 [peroxisome] + pmet_HMR_0940 [cytosol] → 19(S)-HETE [cytosol] + H2O [cytosol] + NADP+ [cytosol]. (No3), no gene assigned.
- 6.94444e-05 prot_P33260 [peroxisome] + pmet_HMR_0940 [cytosol] → 19(S)-HETE [cytosol] + H2O [cytosol] + NADP+ [cytosol]. (No4), no gene assigned.
- 2.89352e-06 prot_P05181 [peroxisome] + pmet_HMR_0940 [cytosol] → 19(S)-HETE [cytosol] + H2O [cytosol] + NADP+ [cytosol]. (No5), no gene assigned.
- 6.94444e-05 prot_P51589 [peroxisome] + pmet_HMR_0940 [cytosol] → 19(S)-HETE [cytosol] + H2O [cytosol] + NADP+ [cytosol]. (No6), no gene assigned.
- 3.53564e-06 prot_P11511 [peroxisome] + pmet_HMR_0940 [cytosol] → 19(S)-HETE [cytosol] + H2O [cytosol] + NADP+ [cytosol]. (No7), no gene assigned.
- 6.94444e-05 prot_Q16678 [peroxisome] + pmet_HMR_0940 [cytosol] → 19(S)-HETE [cytosol] + H2O [cytosol] + NADP+ [cytosol]. (No8), no gene assigned.
- 4.77563e-08 prot_P11712 [peroxisome] + pmet_HMR_0940 [cytosol] → 19(S)-HETE [cytosol] + H2O [cytosol] + NADP+ [cytosol]. (No9), no gene assigned.
- 6.94444e-05 prot_P10632 [peroxisome] + pmet_HMR_0940 [cytosol] → 19(S)-HETE [cytosol] + H2O [cytosol] + NADP+ [cytosol]. (No10), no gene assigned.
- 6.94444e-05 prot_P04798 [peroxisome] + pmet_HMR_0940 [cytosol] → 19(S)-HETE [cytosol] + H2O [cytosol] + NADP+ [cytosol]. (No11), no gene assigned.
- 6.94444e-05 prot_P05177 [peroxisome] + pmet_HMR_0940 [cytosol] → 19(S)-HETE [cytosol] + H2O [cytosol] + NADP+ [cytosol]. (No12), no gene assigned.
- 6.94444e-05 prot_P13584 [peroxisome] + pmet_HMR_0940 [cytosol] → 19(S)-HETE [cytosol] + H2O [cytosol] + NADP+ [cytosol]. (No13), no gene assigned.
- 6.94444e-05 prot_Q7Z449 [peroxisome] + pmet_HMR_0940 [cytosol] → 19(S)-HETE [cytosol] + H2O [cytosol] + NADP+ [cytosol]. (No14), no gene assigned.
- 2.89352e-06 prot_P08684 [peroxisome] + pmet_HMR_0940 [cytosol] → 19(S)-HETE [cytosol] + H2O [cytosol] + NADP+ [cytosol]. (No15), no gene assigned.
- 6.94444e-05 prot_P24462 [peroxisome] + pmet_HMR_0940 [cytosol] → 19(S)-HETE [cytosol] + H2O [cytosol] + NADP+ [cytosol]. (No16), no gene assigned.
- 2.89352e-06 prot_P33261 [peroxisome] + pmet_HMR_0940 [cytosol] → 19(S)-HETE [cytosol] + H2O [cytosol] + NADP+ [cytosol]. (No17), no gene assigned.
- 6.94444e-05 prot_Q96SQ9 [peroxisome] + pmet_HMR_0940 [cytosol] → 19(S)-HETE [cytosol] + H2O [cytosol] + NADP+ [cytosol]. (No18), no gene assigned.
- 2.89352e-06 prot_Q9HBI6 [peroxisome] + pmet_HMR_0940 [cytosol] → 19(S)-HETE [cytosol] + H2O [cytosol] + NADP+ [cytosol]. (No19), no gene assigned.
- 6.94444e-05 prot_Q86W10 [peroxisome] + pmet_HMR_0940 [cytosol] → 19(S)-HETE [cytosol] + H2O [cytosol] + NADP+ [cytosol]. (No20), no gene assigned.
- 6.94444e-05 prot_Q9HCS2 [peroxisome] + pmet_HMR_0940 [cytosol] → 19(S)-HETE [cytosol] + H2O [cytosol] + NADP+ [cytosol]. (No21), no gene assigned.
- 6.94444e-05 prot_Q8N118 [peroxisome] + pmet_HMR_0940 [cytosol] → 19(S)-HETE [cytosol] + H2O [cytosol] + NADP+ [cytosol]. (No22), no gene assigned.
- 6.94444e-05 prot_P98187 [peroxisome] + pmet_HMR_0940 [cytosol] → 19(S)-HETE [cytosol] + H2O [cytosol] + NADP+ [cytosol]. (No23), no gene assigned.
- 2.89352e-06 prot_P20813 [peroxisome] + pmet_HMR_0940 [cytosol] → 19(S)-HETE [cytosol] + H2O [cytosol] + NADP+ [cytosol]. (No24), no gene assigned.
- 6.94444e-05 prot_P24903 [peroxisome] + pmet_HMR_0940 [cytosol] → 19(S)-HETE [cytosol] + H2O [cytosol] + NADP+ [cytosol]. (No25), no gene assigned.
- 6.94444e-05 prot_Q16696 [peroxisome] + pmet_HMR_0940 [cytosol] → 19(S)-HETE [cytosol] + H2O [cytosol] + NADP+ [cytosol]. (No26), no gene assigned.
- 6.94444e-05 prot_P20853 [peroxisome] + pmet_HMR_0940 [cytosol] → 19(S)-HETE [cytosol] + H2O [cytosol] + NADP+ [cytosol]. (No27), no gene assigned.
- 2.89352e-06 prot_P11509 [peroxisome] + pmet_HMR_0940 [cytosol] → 19(S)-HETE [cytosol] + H2O [cytosol] + NADP+ [cytosol]. (No28), no gene assigned.
- pmet_HMR_0941 [cytosol] + 0.000334672 prot_Q5TCH4 [peroxisome] → 20-hydroxy-arachidonate [cytosol] + H2O [cytosol] + NADP+ [cytosol]. (No1), no gene assigned.
- pmet_HMR_0941 [cytosol] + 0.000334672 prot_Q02928 [peroxisome] → 20-hydroxy-arachidonate [cytosol] + H2O [cytosol] + NADP+ [cytosol]. (No2), no gene assigned.
- 6.94444e-05 prot_Q9HB55 [peroxisome] + pmet_HMR_0942 [cytosol] → 5,6-EET [cytosol] + H2O [cytosol] + NADP+ [cytosol]. (No1), no gene assigned.
- 6.94444e-05 prot_P10635 [peroxisome] + pmet_HMR_0942 [cytosol] → 5,6-EET [cytosol] + H2O [cytosol] + NADP+ [cytosol]. (No2), no gene assigned.
- 6.94444e-05 prot_P20815 [peroxisome] + pmet_HMR_0942 [cytosol] → 5,6-EET [cytosol] + H2O [cytosol] + NADP+ [cytosol]. (No3), no gene assigned.
- 6.94444e-05 prot_P33260 [peroxisome] + pmet_HMR_0942 [cytosol] → 5,6-EET [cytosol] + H2O [cytosol] + NADP+ [cytosol]. (No4), no gene assigned.
- 2.89352e-06 prot_P05181 [peroxisome] + pmet_HMR_0942 [cytosol] → 5,6-EET [cytosol] + H2O [cytosol] + NADP+ [cytosol]. (No5), no gene assigned.
- 6.94444e-05 prot_P51589 [peroxisome] + pmet_HMR_0942 [cytosol] → 5,6-EET [cytosol] + H2O [cytosol] + NADP+ [cytosol]. (No6), no gene assigned.
- 3.53564e-06 prot_P11511 [peroxisome] + pmet_HMR_0942 [cytosol] → 5,6-EET [cytosol] + H2O [cytosol] + NADP+ [cytosol]. (No7), no gene assigned.
- 6.94444e-05 prot_Q16678 [peroxisome] + pmet_HMR_0942 [cytosol] → 5,6-EET [cytosol] + H2O [cytosol] + NADP+ [cytosol]. (No8), no gene assigned.
- 4.77563e-08 prot_P11712 [peroxisome] + pmet_HMR_0942 [cytosol] → 5,6-EET [cytosol] + H2O [cytosol] + NADP+ [cytosol]. (No9), no gene assigned.
- 6.94444e-05 prot_P10632 [peroxisome] + pmet_HMR_0942 [cytosol] → 5,6-EET [cytosol] + H2O [cytosol] + NADP+ [cytosol]. (No10), no gene assigned.
- 6.94444e-05 prot_P04798 [peroxisome] + pmet_HMR_0942 [cytosol] → 5,6-EET [cytosol] + H2O [cytosol] + NADP+ [cytosol]. (No11), no gene assigned.
- 6.94444e-05 prot_P05177 [peroxisome] + pmet_HMR_0942 [cytosol] → 5,6-EET [cytosol] + H2O [cytosol] + NADP+ [cytosol]. (No12), no gene assigned.
- 6.94444e-05 prot_P13584 [peroxisome] + pmet_HMR_0942 [cytosol] → 5,6-EET [cytosol] + H2O [cytosol] + NADP+ [cytosol]. (No13), no gene assigned.
- 6.94444e-05 prot_Q7Z449 [peroxisome] + pmet_HMR_0942 [cytosol] → 5,6-EET [cytosol] + H2O [cytosol] + NADP+ [cytosol]. (No14), no gene assigned.
- 2.89352e-06 prot_P08684 [peroxisome] + pmet_HMR_0942 [cytosol] → 5,6-EET [cytosol] + H2O [cytosol] + NADP+ [cytosol]. (No15), no gene assigned.
- 6.94444e-05 prot_P24462 [peroxisome] + pmet_HMR_0942 [cytosol] → 5,6-EET [cytosol] + H2O [cytosol] + NADP+ [cytosol]. (No16), no gene assigned.
- 2.89352e-06 prot_P33261 [peroxisome] + pmet_HMR_0942 [cytosol] → 5,6-EET [cytosol] + H2O [cytosol] + NADP+ [cytosol]. (No17), no gene assigned.
- 6.94444e-05 prot_Q96SQ9 [peroxisome] + pmet_HMR_0942 [cytosol] → 5,6-EET [cytosol] + H2O [cytosol] + NADP+ [cytosol]. (No18), no gene assigned.
- 2.89352e-06 prot_Q9HBI6 [peroxisome] + pmet_HMR_0942 [cytosol] → 5,6-EET [cytosol] + H2O [cytosol] + NADP+ [cytosol]. (No19), no gene assigned.
- 6.94444e-05 prot_Q86W10 [peroxisome] + pmet_HMR_0942 [cytosol] → 5,6-EET [cytosol] + H2O [cytosol] + NADP+ [cytosol]. (No20), no gene assigned.
- 6.94444e-05 prot_Q9HCS2 [peroxisome] + pmet_HMR_0942 [cytosol] → 5,6-EET [cytosol] + H2O [cytosol] + NADP+ [cytosol]. (No21), no gene assigned.
- 6.94444e-05 prot_Q8N118 [peroxisome] + pmet_HMR_0942 [cytosol] → 5,6-EET [cytosol] + H2O [cytosol] + NADP+ [cytosol]. (No22), no gene assigned.
- 6.94444e-05 prot_P98187 [peroxisome] + pmet_HMR_0942 [cytosol] → 5,6-EET [cytosol] + H2O [cytosol] + NADP+ [cytosol]. (No23), no gene assigned.
- 2.89352e-06 prot_P20813 [peroxisome] + pmet_HMR_0942 [cytosol] → 5,6-EET [cytosol] + H2O [cytosol] + NADP+ [cytosol]. (No24), no gene assigned.
- 6.94444e-05 prot_P24903 [peroxisome] + pmet_HMR_0942 [cytosol] → 5,6-EET [cytosol] + H2O [cytosol] + NADP+ [cytosol]. (No25), no gene assigned.
- 6.94444e-05 prot_Q16696 [peroxisome] + pmet_HMR_0942 [cytosol] → 5,6-EET [cytosol] + H2O [cytosol] + NADP+ [cytosol]. (No26), no gene assigned.
- 6.94444e-05 prot_P20853 [peroxisome] + pmet_HMR_0942 [cytosol] → 5,6-EET [cytosol] + H2O [cytosol] + NADP+ [cytosol]. (No27), no gene assigned.
- 2.89352e-06 prot_P11509 [peroxisome] + pmet_HMR_0942 [cytosol] → 5,6-EET [cytosol] + H2O [cytosol] + NADP+ [cytosol]. (No28), no gene assigned.
- 6.94444e-05 prot_Q9HB55 [peroxisome] + pmet_HMR_0943 [cytosol] → 5,6-EET [cytosol] + FAD [cytosol] + H2O [cytosol]. (No1), no gene assigned.
- 6.94444e-05 prot_P10635 [peroxisome] + pmet_HMR_0943 [cytosol] → 5,6-EET [cytosol] + FAD [cytosol] + H2O [cytosol]. (No2), no gene assigned.
- 6.94444e-05 prot_P20815 [peroxisome] + pmet_HMR_0943 [cytosol] → 5,6-EET [cytosol] + FAD [cytosol] + H2O [cytosol]. (No3), no gene assigned.
- 6.94444e-05 prot_P33260 [peroxisome] + pmet_HMR_0943 [cytosol] → 5,6-EET [cytosol] + FAD [cytosol] + H2O [cytosol]. (No4), no gene assigned.
- 2.89352e-06 prot_P05181 [peroxisome] + pmet_HMR_0943 [cytosol] → 5,6-EET [cytosol] + FAD [cytosol] + H2O [cytosol]. (No5), no gene assigned.
- 6.94444e-05 prot_P51589 [peroxisome] + pmet_HMR_0943 [cytosol] → 5,6-EET [cytosol] + FAD [cytosol] + H2O [cytosol]. (No6), no gene assigned.
- 3.53564e-06 prot_P11511 [peroxisome] + pmet_HMR_0943 [cytosol] → 5,6-EET [cytosol] + FAD [cytosol] + H2O [cytosol]. (No7), no gene assigned.
- 6.94444e-05 prot_Q16678 [peroxisome] + pmet_HMR_0943 [cytosol] → 5,6-EET [cytosol] + FAD [cytosol] + H2O [cytosol]. (No8), no gene assigned.
- 4.77563e-08 prot_P11712 [peroxisome] + pmet_HMR_0943 [cytosol] → 5,6-EET [cytosol] + FAD [cytosol] + H2O [cytosol]. (No9), no gene assigned.
- 6.94444e-05 prot_P10632 [peroxisome] + pmet_HMR_0943 [cytosol] → 5,6-EET [cytosol] + FAD [cytosol] + H2O [cytosol]. (No10), no gene assigned.
- 6.94444e-05 prot_P04798 [peroxisome] + pmet_HMR_0943 [cytosol] → 5,6-EET [cytosol] + FAD [cytosol] + H2O [cytosol]. (No11), no gene assigned.
- 6.94444e-05 prot_P05177 [peroxisome] + pmet_HMR_0943 [cytosol] → 5,6-EET [cytosol] + FAD [cytosol] + H2O [cytosol]. (No12), no gene assigned.
- 6.94444e-05 prot_P13584 [peroxisome] + pmet_HMR_0943 [cytosol] → 5,6-EET [cytosol] + FAD [cytosol] + H2O [cytosol]. (No13), no gene assigned.
- 6.94444e-05 prot_Q7Z449 [peroxisome] + pmet_HMR_0943 [cytosol] → 5,6-EET [cytosol] + FAD [cytosol] + H2O [cytosol]. (No14), no gene assigned.
- 2.89352e-06 prot_P08684 [peroxisome] + pmet_HMR_0943 [cytosol] → 5,6-EET [cytosol] + FAD [cytosol] + H2O [cytosol]. (No15), no gene assigned.
- 6.94444e-05 prot_P24462 [peroxisome] + pmet_HMR_0943 [cytosol] → 5,6-EET [cytosol] + FAD [cytosol] + H2O [cytosol]. (No16), no gene assigned.
- 2.89352e-06 prot_P33261 [peroxisome] + pmet_HMR_0943 [cytosol] → 5,6-EET [cytosol] + FAD [cytosol] + H2O [cytosol]. (No17), no gene assigned.
- 6.94444e-05 prot_Q96SQ9 [peroxisome] + pmet_HMR_0943 [cytosol] → 5,6-EET [cytosol] + FAD [cytosol] + H2O [cytosol]. (No18), no gene assigned.
- 2.89352e-06 prot_Q9HBI6 [peroxisome] + pmet_HMR_0943 [cytosol] → 5,6-EET [cytosol] + FAD [cytosol] + H2O [cytosol]. (No19), no gene assigned.
- 6.94444e-05 prot_Q86W10 [peroxisome] + pmet_HMR_0943 [cytosol] → 5,6-EET [cytosol] + FAD [cytosol] + H2O [cytosol]. (No20), no gene assigned.
- 6.94444e-05 prot_Q9HCS2 [peroxisome] + pmet_HMR_0943 [cytosol] → 5,6-EET [cytosol] + FAD [cytosol] + H2O [cytosol]. (No21), no gene assigned.
- 6.94444e-05 prot_Q8N118 [peroxisome] + pmet_HMR_0943 [cytosol] → 5,6-EET [cytosol] + FAD [cytosol] + H2O [cytosol]. (No22), no gene assigned.
- 6.94444e-05 prot_P98187 [peroxisome] + pmet_HMR_0943 [cytosol] → 5,6-EET [cytosol] + FAD [cytosol] + H2O [cytosol]. (No23), no gene assigned.
- 2.89352e-06 prot_P20813 [peroxisome] + pmet_HMR_0943 [cytosol] → 5,6-EET [cytosol] + FAD [cytosol] + H2O [cytosol]. (No24), no gene assigned.
- 6.94444e-05 prot_P24903 [peroxisome] + pmet_HMR_0943 [cytosol] → 5,6-EET [cytosol] + FAD [cytosol] + H2O [cytosol]. (No25), no gene assigned.
- 6.94444e-05 prot_Q16696 [peroxisome] + pmet_HMR_0943 [cytosol] → 5,6-EET [cytosol] + FAD [cytosol] + H2O [cytosol]. (No26), no gene assigned.
- 6.94444e-05 prot_P20853 [peroxisome] + pmet_HMR_0943 [cytosol] → 5,6-EET [cytosol] + FAD [cytosol] + H2O [cytosol]. (No27), no gene assigned.
- 2.89352e-06 prot_P11509 [peroxisome] + pmet_HMR_0943 [cytosol] → 5,6-EET [cytosol] + FAD [cytosol] + H2O [cytosol]. (No28), no gene assigned.
- 6.94444e-05 prot_Q9HB55 [peroxisome] + pmet_HMR_0944 [endoplasmic reticulum] → 5,6-EET [endoplasmic reticulum] + FAD [endoplasmic reticulum] + H2O [endoplasmic reticulum]. (No1), no gene assigned.
- 6.94444e-05 prot_P10635 [peroxisome] + pmet_HMR_0944 [endoplasmic reticulum] → 5,6-EET [endoplasmic reticulum] + FAD [endoplasmic reticulum] + H2O [endoplasmic reticulum]. (No2), no gene assigned.
- 6.94444e-05 prot_P20815 [peroxisome] + pmet_HMR_0944 [endoplasmic reticulum] → 5,6-EET [endoplasmic reticulum] + FAD [endoplasmic reticulum] + H2O [endoplasmic reticulum]. (No3), no gene assigned.
- 6.94444e-05 prot_P33260 [peroxisome] + pmet_HMR_0944 [endoplasmic reticulum] → 5,6-EET [endoplasmic reticulum] + FAD [endoplasmic reticulum] + H2O [endoplasmic reticulum]. (No4), no gene assigned.
- 2.89352e-06 prot_P05181 [peroxisome] + pmet_HMR_0944 [endoplasmic reticulum] → 5,6-EET [endoplasmic reticulum] + FAD [endoplasmic reticulum] + H2O [endoplasmic reticulum]. (No5), no gene assigned.
- 6.94444e-05 prot_P51589 [peroxisome] + pmet_HMR_0944 [endoplasmic reticulum] → 5,6-EET [endoplasmic reticulum] + FAD [endoplasmic reticulum] + H2O [endoplasmic reticulum]. (No6), no gene assigned.
- 3.53564e-06 prot_P11511 [peroxisome] + pmet_HMR_0944 [endoplasmic reticulum] → 5,6-EET [endoplasmic reticulum] + FAD [endoplasmic reticulum] + H2O [endoplasmic reticulum]. (No7), no gene assigned.
- 6.94444e-05 prot_Q16678 [peroxisome] + pmet_HMR_0944 [endoplasmic reticulum] → 5,6-EET [endoplasmic reticulum] + FAD [endoplasmic reticulum] + H2O [endoplasmic reticulum]. (No8), no gene assigned.
- 4.77563e-08 prot_P11712 [peroxisome] + pmet_HMR_0944 [endoplasmic reticulum] → 5,6-EET [endoplasmic reticulum] + FAD [endoplasmic reticulum] + H2O [endoplasmic reticulum]. (No9), no gene assigned.
- 6.94444e-05 prot_P10632 [peroxisome] + pmet_HMR_0944 [endoplasmic reticulum] → 5,6-EET [endoplasmic reticulum] + FAD [endoplasmic reticulum] + H2O [endoplasmic reticulum]. (No10), no gene assigned.
- 6.94444e-05 prot_P04798 [peroxisome] + pmet_HMR_0944 [endoplasmic reticulum] → 5,6-EET [endoplasmic reticulum] + FAD [endoplasmic reticulum] + H2O [endoplasmic reticulum]. (No11), no gene assigned.
- 6.94444e-05 prot_P05177 [peroxisome] + pmet_HMR_0944 [endoplasmic reticulum] → 5,6-EET [endoplasmic reticulum] + FAD [endoplasmic reticulum] + H2O [endoplasmic reticulum]. (No12), no gene assigned.
- 6.94444e-05 prot_P13584 [peroxisome] + pmet_HMR_0944 [endoplasmic reticulum] → 5,6-EET [endoplasmic reticulum] + FAD [endoplasmic reticulum] + H2O [endoplasmic reticulum]. (No13), no gene assigned.
- 6.94444e-05 prot_Q7Z449 [peroxisome] + pmet_HMR_0944 [endoplasmic reticulum] → 5,6-EET [endoplasmic reticulum] + FAD [endoplasmic reticulum] + H2O [endoplasmic reticulum]. (No14), no gene assigned.
- 2.89352e-06 prot_P08684 [peroxisome] + pmet_HMR_0944 [endoplasmic reticulum] → 5,6-EET [endoplasmic reticulum] + FAD [endoplasmic reticulum] + H2O [endoplasmic reticulum]. (No15), no gene assigned.
- 6.94444e-05 prot_P24462 [peroxisome] + pmet_HMR_0944 [endoplasmic reticulum] → 5,6-EET [endoplasmic reticulum] + FAD [endoplasmic reticulum] + H2O [endoplasmic reticulum]. (No16), no gene assigned.
- 2.89352e-06 prot_P33261 [peroxisome] + pmet_HMR_0944 [endoplasmic reticulum] → 5,6-EET [endoplasmic reticulum] + FAD [endoplasmic reticulum] + H2O [endoplasmic reticulum]. (No17), no gene assigned.
- 6.94444e-05 prot_Q96SQ9 [peroxisome] + pmet_HMR_0944 [endoplasmic reticulum] → 5,6-EET [endoplasmic reticulum] + FAD [endoplasmic reticulum] + H2O [endoplasmic reticulum]. (No18), no gene assigned.
- 2.89352e-06 prot_Q9HBI6 [peroxisome] + pmet_HMR_0944 [endoplasmic reticulum] → 5,6-EET [endoplasmic reticulum] + FAD [endoplasmic reticulum] + H2O [endoplasmic reticulum]. (No19), no gene assigned.
- 6.94444e-05 prot_Q86W10 [peroxisome] + pmet_HMR_0944 [endoplasmic reticulum] → 5,6-EET [endoplasmic reticulum] + FAD [endoplasmic reticulum] + H2O [endoplasmic reticulum]. (No20), no gene assigned.
- 6.94444e-05 prot_Q9HCS2 [peroxisome] + pmet_HMR_0944 [endoplasmic reticulum] → 5,6-EET [endoplasmic reticulum] + FAD [endoplasmic reticulum] + H2O [endoplasmic reticulum]. (No21), no gene assigned.
- 6.94444e-05 prot_Q8N118 [peroxisome] + pmet_HMR_0944 [endoplasmic reticulum] → 5,6-EET [endoplasmic reticulum] + FAD [endoplasmic reticulum] + H2O [endoplasmic reticulum]. (No22), no gene assigned.
- 6.94444e-05 prot_P98187 [peroxisome] + pmet_HMR_0944 [endoplasmic reticulum] → 5,6-EET [endoplasmic reticulum] + FAD [endoplasmic reticulum] + H2O [endoplasmic reticulum]. (No23), no gene assigned.
- 2.89352e-06 prot_P20813 [peroxisome] + pmet_HMR_0944 [endoplasmic reticulum] → 5,6-EET [endoplasmic reticulum] + FAD [endoplasmic reticulum] + H2O [endoplasmic reticulum]. (No24), no gene assigned.
- 6.94444e-05 prot_P24903 [peroxisome] + pmet_HMR_0944 [endoplasmic reticulum] → 5,6-EET [endoplasmic reticulum] + FAD [endoplasmic reticulum] + H2O [endoplasmic reticulum]. (No25), no gene assigned.
- 6.94444e-05 prot_Q16696 [peroxisome] + pmet_HMR_0944 [endoplasmic reticulum] → 5,6-EET [endoplasmic reticulum] + FAD [endoplasmic reticulum] + H2O [endoplasmic reticulum]. (No26), no gene assigned.
- 6.94444e-05 prot_P20853 [peroxisome] + pmet_HMR_0944 [endoplasmic reticulum] → 5,6-EET [endoplasmic reticulum] + FAD [endoplasmic reticulum] + H2O [endoplasmic reticulum]. (No27), no gene assigned.
- 2.89352e-06 prot_P11509 [peroxisome] + pmet_HMR_0944 [endoplasmic reticulum] → 5,6-EET [endoplasmic reticulum] + FAD [endoplasmic reticulum] + H2O [endoplasmic reticulum]. (No28), no gene assigned.
- 0.00015015 prot_P34913 [peroxisome] + pmet_HMR_0945 [cytosol] → 5,6-DHET [cytosol]. (No1), no gene assigned.
- 0.000326103 prot_P07099 [peroxisome] + pmet_HMR_0945 [cytosol] → 5,6-DHET [cytosol]. (No2), no gene assigned.
- 6.94444e-05 prot_Q9HB55 [peroxisome] + pmet_HMR_0946 [cytosol] → 8,9-EET [cytosol] + H2O [cytosol] + NADP+ [cytosol]. (No1), no gene assigned.
- 6.94444e-05 prot_P10635 [peroxisome] + pmet_HMR_0946 [cytosol] → 8,9-EET [cytosol] + H2O [cytosol] + NADP+ [cytosol]. (No2), no gene assigned.
- 6.94444e-05 prot_P20815 [peroxisome] + pmet_HMR_0946 [cytosol] → 8,9-EET [cytosol] + H2O [cytosol] + NADP+ [cytosol]. (No3), no gene assigned.
- 6.94444e-05 prot_P33260 [peroxisome] + pmet_HMR_0946 [cytosol] → 8,9-EET [cytosol] + H2O [cytosol] + NADP+ [cytosol]. (No4), no gene assigned.
- 2.89352e-06 prot_P05181 [peroxisome] + pmet_HMR_0946 [cytosol] → 8,9-EET [cytosol] + H2O [cytosol] + NADP+ [cytosol]. (No5), no gene assigned.
- 6.94444e-05 prot_P51589 [peroxisome] + pmet_HMR_0946 [cytosol] → 8,9-EET [cytosol] + H2O [cytosol] + NADP+ [cytosol]. (No6), no gene assigned.
- 3.53564e-06 prot_P11511 [peroxisome] + pmet_HMR_0946 [cytosol] → 8,9-EET [cytosol] + H2O [cytosol] + NADP+ [cytosol]. (No7), no gene assigned.
- 6.94444e-05 prot_Q16678 [peroxisome] + pmet_HMR_0946 [cytosol] → 8,9-EET [cytosol] + H2O [cytosol] + NADP+ [cytosol]. (No8), no gene assigned.
- 4.77563e-08 prot_P11712 [peroxisome] + pmet_HMR_0946 [cytosol] → 8,9-EET [cytosol] + H2O [cytosol] + NADP+ [cytosol]. (No9), no gene assigned.
- 6.94444e-05 prot_P10632 [peroxisome] + pmet_HMR_0946 [cytosol] → 8,9-EET [cytosol] + H2O [cytosol] + NADP+ [cytosol]. (No10), no gene assigned.
- 6.94444e-05 prot_P04798 [peroxisome] + pmet_HMR_0946 [cytosol] → 8,9-EET [cytosol] + H2O [cytosol] + NADP+ [cytosol]. (No11), no gene assigned.
- 6.94444e-05 prot_P05177 [peroxisome] + pmet_HMR_0946 [cytosol] → 8,9-EET [cytosol] + H2O [cytosol] + NADP+ [cytosol]. (No12), no gene assigned.
- 6.94444e-05 prot_P13584 [peroxisome] + pmet_HMR_0946 [cytosol] → 8,9-EET [cytosol] + H2O [cytosol] + NADP+ [cytosol]. (No13), no gene assigned.
- 6.94444e-05 prot_Q7Z449 [peroxisome] + pmet_HMR_0946 [cytosol] → 8,9-EET [cytosol] + H2O [cytosol] + NADP+ [cytosol]. (No14), no gene assigned.
- 2.89352e-06 prot_P08684 [peroxisome] + pmet_HMR_0946 [cytosol] → 8,9-EET [cytosol] + H2O [cytosol] + NADP+ [cytosol]. (No15), no gene assigned.
- 6.94444e-05 prot_P24462 [peroxisome] + pmet_HMR_0946 [cytosol] → 8,9-EET [cytosol] + H2O [cytosol] + NADP+ [cytosol]. (No16), no gene assigned.
- 2.89352e-06 prot_P33261 [peroxisome] + pmet_HMR_0946 [cytosol] → 8,9-EET [cytosol] + H2O [cytosol] + NADP+ [cytosol]. (No17), no gene assigned.
- 6.94444e-05 prot_Q96SQ9 [peroxisome] + pmet_HMR_0946 [cytosol] → 8,9-EET [cytosol] + H2O [cytosol] + NADP+ [cytosol]. (No18), no gene assigned.
- 2.89352e-06 prot_Q9HBI6 [peroxisome] + pmet_HMR_0946 [cytosol] → 8,9-EET [cytosol] + H2O [cytosol] + NADP+ [cytosol]. (No19), no gene assigned.
- 6.94444e-05 prot_Q86W10 [peroxisome] + pmet_HMR_0946 [cytosol] → 8,9-EET [cytosol] + H2O [cytosol] + NADP+ [cytosol]. (No20), no gene assigned.
- 6.94444e-05 prot_Q9HCS2 [peroxisome] + pmet_HMR_0946 [cytosol] → 8,9-EET [cytosol] + H2O [cytosol] + NADP+ [cytosol]. (No21), no gene assigned.
- 6.94444e-05 prot_Q8N118 [peroxisome] + pmet_HMR_0946 [cytosol] → 8,9-EET [cytosol] + H2O [cytosol] + NADP+ [cytosol]. (No22), no gene assigned.
- 6.94444e-05 prot_P98187 [peroxisome] + pmet_HMR_0946 [cytosol] → 8,9-EET [cytosol] + H2O [cytosol] + NADP+ [cytosol]. (No23), no gene assigned.
- 2.89352e-06 prot_P20813 [peroxisome] + pmet_HMR_0946 [cytosol] → 8,9-EET [cytosol] + H2O [cytosol] + NADP+ [cytosol]. (No24), no gene assigned.
- 6.94444e-05 prot_P24903 [peroxisome] + pmet_HMR_0946 [cytosol] → 8,9-EET [cytosol] + H2O [cytosol] + NADP+ [cytosol]. (No25), no gene assigned.
- 6.94444e-05 prot_Q16696 [peroxisome] + pmet_HMR_0946 [cytosol] → 8,9-EET [cytosol] + H2O [cytosol] + NADP+ [cytosol]. (No26), no gene assigned.
- 6.94444e-05 prot_P20853 [peroxisome] + pmet_HMR_0946 [cytosol] → 8,9-EET [cytosol] + H2O [cytosol] + NADP+ [cytosol]. (No27), no gene assigned.
- 2.89352e-06 prot_P11509 [peroxisome] + pmet_HMR_0946 [cytosol] → 8,9-EET [cytosol] + H2O [cytosol] + NADP+ [cytosol]. (No28), no gene assigned.
- 6.94444e-05 prot_Q9HB55 [peroxisome] + pmet_HMR_0947 [cytosol] → 8,9-EET [cytosol] + FAD [cytosol] + H2O [cytosol]. (No1), no gene assigned.
- 6.94444e-05 prot_P10635 [peroxisome] + pmet_HMR_0947 [cytosol] → 8,9-EET [cytosol] + FAD [cytosol] + H2O [cytosol]. (No2), no gene assigned.